azospira_genomic (mishakula-group/community_sampling): salicin biosynthesis
Organism: an organism or community that the file does not name
8 reactions and 5 genes.
The model file names no subsystems; reactions are grouped by the subsystem or pathway that their identifiers have in BiGG, VMH, KEGG or MetaCyc, so a group may be only a fragment of its pathway.

1. 4-hydroxybenzaldehyde:NAD+ oxidoreductase, EC 1.2.1.28
   H2O0 [oryzae_c] + NAD0 [oryzae_c] + p-Hydroxybenzaldehyde0 [oryzae_c] + 0.01 oryzae_VNDH_2_oryzae_c upper bound [fraction_reaction] <=> 2 H+0 [oryzae_c] + NADH0 [oryzae_c] + 4-Hydroxybenzoate0 [oryzae_c] + 0.01 oryzae_VNDH_2_oryzae_c lower bound [fraction_reaction]
   Genes: oryzae_NC_016616_1_1524762_1526264 or oryzae_NC_016616_1_445448_444015

2. Benzaldehyde:NAD+ oxidoreductase, EC 1.2.1.29
   H2O0 [oryzae_c] + NAD0 [oryzae_c] + Benzaldehyde0 [oryzae_c] + 0.01 oryzae_BZDH_oryzae_c upper bound [fraction_reaction] <=> 2 H+0 [oryzae_c] + NADH0 [oryzae_c] + Benzoate0 [oryzae_c] + 0.01 oryzae_BZDH_oryzae_c lower bound [fraction_reaction]
   Genes: oryzae_NC_016616_1_104491_103046 or oryzae_NC_016616_1_1524762_1526264 or oryzae_NC_016616_1_445478_444012

3. Phenylethylalcohol:NAD+ oxidoreductase, EC 1.1.1.1
   NAD0 [oryzae_c] + 2-phenylethanol0 [oryzae_c] + 0.01 oryzae_ALCD25xi_oryzae_c upper bound [fraction_reaction] <=> H+0 [oryzae_c] + NADH0 [oryzae_c] + alpha-Tolualdehyde0 [oryzae_c] + 0.01 oryzae_ALCD25xi_oryzae_c lower bound [fraction_reaction]
   Genes: oryzae_NC_016616_1_2369822_2368815

4. 4-Hydroxyphenylethanol:NAD+ oxidoreductase, EC 1.1.1.1
   NAD0 [oryzae_c] + Tyrosol0 [oryzae_c] + 0.01 oryzae_rxn02996_oryzae_c0_oryzae_c upper bound [fraction_reaction] <=> H+0 [oryzae_c] + NADH0 [oryzae_c] + 4-Hydroxyphenylacetaldehyde0 [oryzae_c] + 0.01 oryzae_rxn02996_oryzae_c0_oryzae_c lower bound [fraction_reaction]
   Genes: oryzae_NC_016616_1_2369822_2368815

5. p-Methylbenzaldehyde:NADP+ oxidoreductase, EC 1.2.1.28
   H2O0 [oryzae_c] + NADP0 [oryzae_c] + p-Tolualdehyde0 [oryzae_c] + 0.01 oryzae_rxn03601_oryzae_c0_oryzae_c upper bound [fraction_reaction] <=> 2 H+0 [oryzae_c] + NADPH0 [oryzae_c] + Toluate0 [oryzae_c] + 0.01 oryzae_rxn03601_oryzae_c0_oryzae_c lower bound [fraction_reaction]
   Genes: oryzae_NC_016616_1_1524762_1526264

6. R05663, EC 1.2.1.28
   H2O0 [oryzae_c] + NADP0 [oryzae_c] + o-Tolualdehyde0 [oryzae_c] + 0.01 oryzae_rxn03934_oryzae_c0_oryzae_c upper bound [fraction_reaction] <=> 2 H+0 [oryzae_c] + NADPH0 [oryzae_c] + o-Toluate0 [oryzae_c] + 0.01 oryzae_rxn03934_oryzae_c0_oryzae_c lower bound [fraction_reaction]
   Genes: oryzae_NC_016616_1_1524762_1526264

7. R05664, EC 1.2.1.28
   H2O0 [oryzae_c] + NADP0 [oryzae_c] + m-Tolualdehyde0 [oryzae_c] + 0.01 oryzae_rxn03935_oryzae_c0_oryzae_c upper bound [fraction_reaction] <=> 2 H+0 [oryzae_c] + NADPH0 [oryzae_c] + m-toluate0 [oryzae_c] + 0.01 oryzae_rxn03935_oryzae_c0_oryzae_c lower bound [fraction_reaction]
   Genes: oryzae_NC_016616_1_1524762_1526264

8. 3-hydroxybenzaldehyde:NAD+ oxidoreductase, EC 1.2.1.28
   H2O0 [oryzae_c] + NAD0 [oryzae_c] + 3-Hydroxybenzaldehyde0 [oryzae_c] + 0.01 oryzae_rxn07482_oryzae_c0_oryzae_c upper bound [fraction_reaction] <=> 2 H+0 [oryzae_c] + NADH0 [oryzae_c] + 3-Hydroxybenzoate0 [oryzae_c] + 0.01 oryzae_rxn07482_oryzae_c0_oryzae_c lower bound [fraction_reaction]
   Genes: oryzae_NC_016616_1_1524762_1526264 or oryzae_NC_016616_1_445448_444015